Vitamin B12 metabolism in Pseudomonas putida HB3267
Subsystem of AGORA2 Pseudomonas putida HB3267, a genome-scale metabolic model of Pseudomonas putida HB3267, version 2.01. It holds 33 reactions and 30 genes.
Reactions are grouped by the subsystem they have in other AGORA2 strains.

1. Cobinamide adenyltransferase (CBIAT), EC 2.5.1.17
   ATP + Cobinamide + proton ⇌ Adenosyl cobinamide + triphosphate(5-)  (cytoplasm)
   Genes: B479_RS06460

2. Adenosyl cobinamide kinase (ADOCBIK), EC 2.7.1.156
   Adenosyl cobinamide + ATP → Adenosyl cobinamide phosphate + ADP + proton  (cytoplasm)
   Genes: B479_RS06490

3. Adenosyl cobinamide phosphate guanyltransferase (ACBIPGT), EC 2.7.1.156
   Adenosyl cobinamide phosphate + GTP + proton → Adenosine-GDP-cobinamide + Diphosphate  (cytoplasm)
   Genes: 1215088.3.1290_35.peg

4. Adenosylcobalamin 5-phosphate synthase (ADOCBLS), EC 3.1.3.73
   Adenosine-GDP-cobinamide + N1-(alpha-D-ribosyl)-5,6-dimethylbenzimidazole → Adenosylcobalamin + GMP + proton  (cytoplasm)
   Genes: 1215088.3.1293_38.peg

5. Adenosyl cobinamide kinase (GTP) (ADOCBIK2), EC 2.7.1.156
   Adenosyl cobinamide + GTP → Adenosyl cobinamide phosphate + GDP + proton  (cytoplasm)
   Genes: B479_RS06490

6. precorrin-3B C17-methyltransferase (CPC3MT), EC 2.1.1.131
   S-Adenosyl-L-methionine + cobalt-precorrin 3 → S-Adenosyl-L-homocysteine + cobalt-precorrin 4  (cytoplasm)
   Genes: 1215088.3.2874_8.peg or 1215088.3.4727_7_8.peg or 1215088.3.4727_7_8.peg

7. S adenosyl L methionine precorrin 1 C methyltransferase (P1CM)
   S-Adenosyl-L-methionine + Precorrin 1 ⇌ S-Adenosyl-L-homocysteine + dihydrosirohydrochlorin  (cytoplasm)
   Genes: B479_RS17060 or B479_RS08205

8. S adenosyl L methionine uroporphyrinogen III C methyltransferase (UPP3MT3)
   S-Adenosyl-L-methionine + Uroporphyrinogen III ⇌ S-Adenosyl-L-homocysteine + proton + Precorrin 1  (cytoplasm)
   Genes: B479_RS08205 or B479_RS17060

9. precorrin-2 C20-methyltransferase (PC20M), EC 2.1.1.130
   S-Adenosyl-L-methionine + dihydrosirohydrochlorin → S-Adenosyl-L-homocysteine + proton + Precorrin 3 A  (cytoplasm)
   Genes: 1215088.3.4728.peg

10. Cobalamin biosynthesis protein CobG (PRE3A), EC 1.14.13.83
   proton + 0.5 O2 + Precorrin 3 A → Precorrin 3B  (cytoplasm)
   Genes: 1215088.3.4730_40.peg

11. precorrin-3B C17-methyltransferase (PC17M), EC 2.1.1.131
   S-Adenosyl-L-methionine + Precorrin 3B → S-Adenosyl-L-homocysteine + 3 proton + Precorrin 4  (cytoplasm)
   Genes: 1215088.3.2874_8.peg or 1215088.3.4727_7_8.peg or 1215088.3.4727_7_8.peg

12. precorrin-4 C11-methyltransferase (PC11M), EC 2.1.1.133
   S-Adenosyl-L-methionine + Precorrin 4 → S-Adenosyl-L-homocysteine + proton + Precorrin 5  (cytoplasm)
   Genes: 1215088.3.2875.peg

13. Precorrin 5 <=> Precorrin 6X (R05219), EC 2.1.1.152
   S-Adenosyl-L-methionine + Water + Precorrin 5 → Acetate + S-Adenosyl-L-homocysteine + proton + Precorrin 6A  (cytoplasm)
   Genes: 1215088.3.3238.peg

14. precorrin-6A reductase (PC6AR), EC 1.3.1.54
   proton + Nicotinamide adenine dinucleotide phosphate - reduced + Precorrin 6A → Nicotinamide adenine dinucleotide phosphate + Precorrin 6B  (cytoplasm)
   Genes: 1215088.3.4734_16.peg

15. precorrin-6Y C5,15-methyltransferase (decarboxylating) (PC6YM), EC 2.1.1.132
   2 S-Adenosyl-L-methionine + Precorrin 6B → 2 S-Adenosyl-L-homocysteine + Carbon dioxide + 2 proton + Precorrin 8  (cytoplasm)
   Genes: 1215088.3.4732_22_18.peg

16. precorrin-8X methylmutase (PC8XM), EC 5.4.1.2
   proton + Precorrin 8 → Hydrogenobyrinate  (cytoplasm)
   Genes: 1215088.3.4729_25.peg

17. Hydrogenobyrinate  <=> Hydrogenobyrinate a,c diamide (R05224), EC 6.3.5.9, 6.3.5.11
   2 ATP + 2 L-glutamine + Water + Hydrogenobyrinate → 2 ADP + 2 L-glutamate + proton + Hydrogenobyrinate a,c diamide + Diphosphate  (cytoplasm)
   Genes: 1215088.3.1285_28.peg

18. cobaltochelatase (COCHL), EC 6.6.1.2
   ATP + Co2+ + Water + Hydrogenobyrinate a,c diamide → ADP + Cob(II)yrinate a,c diamide + 3 proton + hydrogenphosphate  (cytoplasm)
   Genes: 1215088.3.2506_49.peg or 1215088.3.2508_48.peg or 1215088.3.2509_47.peg

19. cob(II)yrinic acid a,c-diamide reductase (CYRDAR), EC 1.16.8.1
   2 Cob(II)yrinate a,c diamide + Nicotinamide adenine dinucleotide - reduced → 2 Cob(I)yrinate a,c diamide + proton + Nicotinamide adenine dinucleotide  (cytoplasm)
   Genes: B479_RS06470

20. cob(I)yrinic acid a,c-diamide adenosyltransferase (CYRDAAT), EC 2.5.1.17
   ATP + Cob(I)yrinate a,c diamide + proton → Adenosyl cobyrinate diamide + triphosphate(5-)  (cytoplasm)
   Genes: 1215088.3.1284_29.peg or 1215088.3.4388_30.peg

21. adenosylcobyric acid synthase (glutamine-hydrolysing) (ADCYRS), EC 6.3.5.10
   Adenosyl cobyrinate diamide + 4 ATP + 4 L-glutamine + 4 Water → adenosyl-cobyric acid + 4 ADP + 4 L-glutamate + 4 proton + 4 hydrogenphosphate  (cytoplasm)
   Genes: 1215088.3.1289.peg

22. adenosylcobinamide-phosphate synthase (ADCPS2), EC 6.3.1.10
   adenosyl-cobyric acid + D-1-Aminopropan-2-ol O-phosphate + ATP → Adenosyl cobinamide phosphate + ADP + proton + hydrogenphosphate  (cytoplasm)
   Genes: 1215088.3.1287_33.peg

23. sirohydrochlorin dehydrogenase (NAD) (SHCHD2), EC 1.3.1.76, 2.1.1.107
   dihydrosirohydrochlorin + Nicotinamide adenine dinucleotide → proton + Nicotinamide adenine dinucleotide - reduced + sirohydrochlorin  (cytoplasm)
   Genes: 1215088.3.1627_2.peg or 1215088.3.3407_1_2.peg or 1215088.3.3407_1_2.peg

24. sirohydrochlorin ferrochelatase (SHCHF), EC 2.1.1.107, 1.3.1.76, 4.99.1.4
   Fe2+ + sirohydrochlorin → 3 proton + Siroheme  (cytoplasm)
   Genes: B479_RS17060

25. Precorrin-5 C1-methyltransferase, step 2 (CPC5MT2)
   S-Adenosyl-L-methionine + Cobalt-precorrin-5b → S-Adenosyl-L-homocysteine + cobalt-precorrin 6  (cytoplasm)
   Genes: 1215088.3.4733_14.peg

26. precorrin-6A reductase (CPC6R), EC 1.3.1.54
   cobalt-precorrin 6 + proton + Nicotinamide adenine dinucleotide phosphate - reduced → cobalt-dihydro-precorrin 6 + Nicotinamide adenine dinucleotide phosphate  (cytoplasm)
   Genes: 1215088.3.4734_16.peg

27. precorrin-6Y C5,15-methyltransferase (decarboxylating) (CPC6MT), EC 2.1.1.132
   2 S-Adenosyl-L-methionine + cobalt-dihydro-precorrin 6 → 2 S-Adenosyl-L-homocysteine + Carbon dioxide + cobalt-precorrin 8 + proton  (cytoplasm)
   Genes: 1215088.3.4732_22_18.peg

28. precorrin-8X methylmutase (CPC8MM), EC 5.4.1.2
   cobalt-precorrin 8 ⇌ Cobyrinate  (cytoplasm)
   Genes: 1215088.3.4729_25.peg

29. Cob(II)yrinate a,c-diamide synthase (glutamine-hydrolysing) (CYRDAS), EC 6.3.1.-
   2 ATP + Cobyrinate + 2 L-glutamine + Water → 2 ADP + Cob(II)yrinate a,c diamide + 2 L-glutamate + proton + Diphosphate  (cytoplasm)
   Genes: 1215088.3.1285_28.peg

30. Oxygen Independent coproporphyrinogen-III oxidase (CPPPGO2), EC 1.3.99.22
   2 S-Adenosyl-L-methionine + Coproporphyrinogen III → 2 Carbon dioxide + 2 5-Deoxyadenosine + 2 L-methionine + Protoporphyrinogen IX  (cytoplasm)
   Genes: B479_RS18275

31. protoporphyrinogen oxidase (anaerobic) (PPPGO3), EC 1.3.3.4
   3 Fumarate + Protoporphyrinogen IX → Protoporphyrin + 3 Succinate  (cytoplasm)

32. alpha-ribazole 5-phosphate phosphatase (RZ5PP), EC 3.1.3.-
   N1-(5-Phospho-alpha-D-ribosyl)-5,6-dimethylbenzimidazole + Water → hydrogenphosphate + N1-(alpha-D-ribosyl)-5,6-dimethylbenzimidazole  (cytoplasm)
   Genes: B479_RS06500

33. threonine-phosphate decarboxylase (THRPD), EC 4.1.1.81
   proton + L-Threonine O-3-phosphate → D-1-Aminopropan-2-ol O-phosphate + Carbon dioxide  (cytoplasm)
   Genes: 1215088.3.1288.peg

Genes: 1215088.3.1290_35.peg, 1215088.3.1287_33.peg, 1215088.3.1289.peg, B479_RS06490, 1215088.3.1293_38.peg, B479_RS06460, 1215088.3.2506_49.peg, 1215088.3.2508_48.peg, 1215088.3.2509_47.peg, 1215088.3.2874_8.peg, 1215088.3.4727_7_8.peg, 1215088.3.4733_14.peg, 1215088.3.4732_22_18.peg, 1215088.3.4734_16.peg, 1215088.3.4729_25.peg, B479_RS18275, 1215088.3.1284_29.peg, 1215088.3.4388_30.peg, B479_RS06470, 1215088.3.1285_28.peg, B479_RS17060, B479_RS08205, 1215088.3.2875.peg, 1215088.3.4728.peg, 1215088.3.4730_40.peg, 1215088.3.3238.peg, B479_RS06500, 1215088.3.1627_2.peg, 1215088.3.3407_1_2.peg, 1215088.3.1288.peg